One subsystem of SRR9206212.asm1 (Gibbons-Lab/2021_microbiome_course_data), a genome-scale metabolic model of an organism or community that the file does not name: 4 reactions and 1 gene.
The model file names no subsystems; reactions are grouped by the subsystem or pathway that their identifiers have in BiGG, VMH, KEGG or MetaCyc, so a group may be only a fragment of its pathway.

1. Delta1 piperideine 2 carboxylate reductase
   1-Pyrroline-2-carboxylate + 2 H+ + NADPH → NADP+ + L-Proline  (cytosol)

2. D Amino acid dehydrogenase  orn D
   FAD + H2O + D-Ornithine → 5-Amino-2-oxopentanoate + FADH2 + Ammonium  (cytosol)

3. Cysteine racemase
   L-Cysteine ⇌ D-Cysteine  (cytosol)
   Genes: k79_264_6

4. Methionine racemase
   L-Methionine ⇌ D-Methionine  (cytosol)
   Genes: k79_264_6

Subsystem: Alternate Carbon and Nitrogen source, D Amino acids Metabolism